SRR9220435.asm1 (Gibbons-Lab/2021_microbiome_course_data): Citric Acid Cycle
Organism: an organism or community that the file does not name
13 reactions and 14 genes.
The model file names no subsystems; reactions are grouped by the subsystem or pathway that their identifiers have in BiGG, VMH, KEGG or MetaCyc, so a group may be only a fragment of its pathway.

1. FRD, EC 1.3.5.1
   FADH2 + Fumarate => FAD + Succinate  (cytosol)
   Genes: k141_25_150 or (k141_25_149 and k141_25_150)

2. Succinyl-CoA synthetase (ADP-forming) (SUCOAS), EC 6.2.1.5
   ATP + CoA + Succinate <=> ADP + Phosphate + Succinyl-CoA  (cytosol)
   Genes: k141_25_441 and k141_25_442

3. Fumarate reductase (FRD2)
   Fumarate + Menaquinol 8 => Menaquinone 8 + Succinate  (cytosol)
   Genes: k141_25_150 or (k141_25_149 and k141_25_150)

4. Fumarate reductase (FRD3), EC 1.3.99.1
   2-Demethylmenaquinol 8 + Fumarate => 2-Demethylmenaquinone 8 + Succinate  (cytosol)
   Genes: k141_25_150 or (k141_25_149 and k141_25_150)

5. Succinate dehydrogenase (SUCD1), EC 1.3.5.1
   FADH2 + Fumarate => FAD + Succinate  (cytosol)
   Genes: k141_25_150 or k141_77_53 or (k141_25_149 and k141_25_150)

6. Fumarase (FUM), EC 4.2.1.2
   Fumarate + H2O <=> L-Malate  (cytosol)

7. Malate dehydrogenase (MDH), EC 1.1.1.299, 1.1.1.37
   L-Malate + NAD+ <=> H+ + NADH + Oxaloacetate  (cytosol)
   Genes: k141_106_145 or k141_119_19

8. Citrate synthase (CS), EC 2.3.3.1, 2.3.3.16, 2.3.3.3
   Acetyl-CoA + H2O + Oxaloacetate => Citrate + CoA + H+  (cytosol)
   Genes: k141_153_32

9. Aconitate hydratase (ACONT), EC 4.2.1.3
   Citrate <=> Isocitrate  (cytosol)
   Genes: k141_106_80 or k141_154_151 or (k141_154_150 and k141_154_151)

10. Aconitase (half-reaction B, Isocitrate hydro-lyase) (ACONTb), EC 4.2.1.3
   Cis-Aconitate + H2O <=> Isocitrate  (cytosol)
   Genes: k141_106_80 or k141_154_151

11. Isocitrate dehydrogenase (NADP) (ICDHyr), EC 1.1.1.42
   Isocitrate + NADP+ <=> 2-Oxoglutarate + CO2 + NADPH  (cytosol)
   Genes: k141_25_353 or k141_77_48

12. 2-Oxogluterate dehydrogenase (AKGDH), EC 1.2.1.52, 1.2.4.2, 1.8.1.4, 2.3.1.61
   2-Oxoglutarate + CoA + NAD+ => CO2 + NADH + Succinyl-CoA  (cytosol)
   Genes: k141_25_532

13. Aconitase (half-reaction A, Citrate hydro-lyase) (ACONTa), EC 4.2.1.3
   Citrate <=> Cis-Aconitate + H2O  (cytosol)
   Genes: k141_106_80 or k141_154_151